Path2Models BMID000000142572: Peptidoglycan biosynthesis
Organism: Streptococcus agalactiae SA20-06
17 reactions and 15 genes.
The model assigns no subsystems; reactions are grouped by the KEGG pathway of their KEGG reaction, so a group may be only a fragment of its pathway. Arrows are two-way because the pipeline did not curate directions.

- H(+) + UDP-N-acetylmuramoyl-L-alanyl-D-glutamyl-6-carboxy-L-lysyl-D-alanyl-D-alanine + ADP + phosphate <-> UDP-N-acetylmuramoyl-L-alanyl-D-gamma-glutamyl-meso-2,6-diaminoheptanedioate(4-) + ATP + D-alanyl-D-alanine in the intracellular. UDP-N-acetylmuramoyl-L-alanyl-D-glutamyl-meso-2,6-diaminoheptanedioate:D-alanyl-D-alanine ligase(ADP-forming) (EC 6.3.2.10, 6.3.2.15), encoded by SaSA20_0643.
- H(+) + D-alanyl-D-alanine + ADP + phosphate <-> 2 D-alanine zwitterion + ATP in the intracellular. D-alanine:D-alanine ligase (ADP-forming) (EC 6.3.2.4), encoded by SaSA20_0642.
- H(+) + ADP + UDP-N-acetyl-alpha-D-muramoyl-L-alanyl-gamma-D-glutamyl-L-lysyl-D-alanyl-D-alanine + phosphate <-> ATP + D-alanyl-D-alanine + UDP-N-acetylmuramoyl-L-alanyl-D-gamma-glutamyl-L-lysine(3-) in the intracellular. UDP-N-acetylmuramoyl-L-alanyl-D-glutamyl-L-lysine:alanyl-D-alanine ligase (ADP-forming) (EC 6.3.2.10), encoded by SaSA20_0643.
- H(+) + ADP + UDP-N-acetylmuramoyl-L-alanyl-D-gamma-glutamyl-L-lysine(3-) + phosphate <-> ATP + L-lysinium(1+) + UDP-N-acetylmuramoyl-L-alanyl-D-glutamate(4-) in the intracellular. UDP-N-acetylmuramoyl-L-alanyl-D-glutamate:L-lysine gamma-ligase (ADP-forming) (EC 6.3.2.7), encoded by SaSA20_1131.
- H(+) + UDP-N-acetylmuramoyl-L-alanyl-D-gamma-glutamyl-meso-2,6-diaminoheptanedioate(4-) + ADP + phosphate <-> ATP + meso-2,6-diaminopimelic acid dizwitterion + UDP-N-acetylmuramoyl-L-alanyl-D-glutamate(4-) in the intracellular. UDP-N-acetylmuramoyl-L-alanyl-D-glutamate:(L)-meso-2,6-diaminoheptanedioate gamma-ligase (ADP-forming) (EC 6.3.2.13), encoded by SaSA20_0759.
- H(+) + ADP + phosphate + UDP-N-acetylmuramoyl-L-alanyl-D-glutamate(4-) <-> UDP-N-acetylmuramoyl-L-alaninate(3-) + ATP + D-glutamate in the intracellular. UDP-N-acetylmuramoyl-L-alanine:D-glutamate ligase(ADP-forming) (EC 6.3.2.9), encoded by SaSA20_0462.
- H(+) + UDP-N-acetylmuramoyl-L-alaninate(3-) + ADP + phosphate <-> ATP + L-alanine zwitterion + UDP-N-acetyl-alpha-D-muramate in the intracellular. UDP-N-acetylmuramate:L-alanine ligase (ADP-forming) (EC 6.3.2.8), encoded by SaSA20_1333.
- H(+) + NADH(2-) + UDP-N-acetyl-3-O-(1-carboxylatovinyl)-alpha-D-glucosamine <-> UDP-N-acetyl-alpha-D-muramate + NAD(+) in the intracellular. UDP-N-acetylmuramate:NADP+ oxidoreductase (EC 1.1.1.158), encoded by SaSA20_0937.
- H(+) + UDP-N-acetyl-3-O-(1-carboxylatovinyl)-alpha-D-glucosamine + NADPH <-> NADP(+) + UDP-N-acetyl-alpha-D-muramate in the intracellular. UDP-N-acetylmuramate:NADP+ oxidoreductase (EC 1.1.1.158), encoded by SaSA20_0937.
- H2O + Undecaprenyl diphosphate <-> H(+) + ditrans,octacis-undecaprenyl phosphate + phosphate in the intracellular. undecaprenyl-diphosphate phosphohydrolase (EC 3.6.1.27), encoded by SaSA20_0134.
- undecaprenyldiphosphonato-N-acetylmuramoyl-L-alanyl-D-gamma-glutamyl-L-lysyl-D-alanyl-D-alanine + UMP(2-) <-> UDP-N-acetyl-alpha-D-muramoyl-L-alanyl-gamma-D-glutamyl-L-lysyl-D-alanyl-D-alanine + ditrans,octacis-undecaprenyl phosphate in the intracellular. UDPMurAc(oyl-L-Ala-D-gamma-Glu-L-Lys-D-Ala-D-Ala):undecaprenyl-phosphate phospho-N-acetylmuramoyl-pentapeptide-transferase (EC 2.7.8.13), encoded by SaSA20_0260.
- UDP-N-acetylmuramoyl-L-alanyl-D-glutamyl-6-carboxy-L-lysyl-D-alanyl-D-alanine + ditrans,octacis-undecaprenyl phosphate <-> N-acetylmuramoyl-L-alanyl-D-glutamyl-meso-2,6-diaminopimelyl-D-alanyl-D-alanine-diphosphoundecaprenol + UMP(2-) in the intracellular. UDP-N-acetylmuramoyl-L-alanyl-gamma-D-glutamyl-meso-2,6-diaminopimeloyl-D-alanyl-D-alanine:undecaprenyl-phosphate phospho-N-acetylmuramoyl-pentapeptide-transferase (EC 2.7.8.13), encoded by SaSA20_0260.
- H(+) + N-acetylmuramoyl-L-alanyl-D-glutamyl-meso-2,6-diaminopimelyl-D-alanyl-D-alanine-diphosphoundecaprenyl-N-acetylglucosamine + UDP <-> N-acetylmuramoyl-L-alanyl-D-glutamyl-meso-2,6-diaminopimelyl-D-alanyl-D-alanine-diphosphoundecaprenol + UDP-N-acetyl-alpha-D-glucosamine(2-) in the intracellular. UDP-N-acetyl-D-glucosamine:undecaprenyl-diphospho-N-acetylmuramoyl-L-alanyl-gamma-D-glutamyl-meso-2,6-diaminopimeloyl-D-alanyl-D-alanine 4-beta-N-acetylglucosaminlytransferase (EC 2.4.1.227), encoded by SaSA20_0463.
- UDP-N-acetyl-alpha-D-glucosamine(2-) + phosphoenolpyruvate <-> UDP-N-acetyl-3-O-(1-carboxylatovinyl)-alpha-D-glucosamine + phosphate in the intracellular. Phosphoenolpyruvate:UDP-N-acetyl-D-glucosamine 1-carboxyvinyl-transferase (EC 2.5.1.7), encoded by SaSA20_0718 or SaSA20_0741.
- H(+) + undecaprenyldiphosphonato-N-acetyl-(N-acetylglucosaminyl)muramoyl-L-alanyl-gamma-D-glutamyl-L-lysyl-D-alanyl-D-alanine + UDP <-> undecaprenyldiphosphonato-N-acetylmuramoyl-L-alanyl-D-gamma-glutamyl-L-lysyl-D-alanyl-D-alanine + UDP-N-acetyl-alpha-D-glucosamine(2-) in the intracellular. UDP-N-acetyl-D-glucosamine:N-acetyl-alpha-D-muramyl(oyl-L-Ala-gamma-D-Glu-L-Lys-D-Ala-D-Ala)-diphosphoundecaprenol 4-beta-N-acetylglucosaminlytransferase (EC 2.4.1.227), encoded by SaSA20_0463.
- Undecaprenyl-diphospho-N-acetylmuramoyl-(N-acetylglucosamine)-L-alanyl-gamma-D-glutamyl-L-lysyl-(L-alanyl-L-alanyl)-D-alanyl-D-alanine + tRNA(Ala) <-> Undecaprenyl-diphospho-N-acetylmuramoyl-(N-acetylglucosamine)-L-alanyl-gamma-D-glutamyl-L-lysyl-(L-alanyl)-D-alanyl-D-alanine + Ala-tRNA(Ala) in the intracellular. L-alanyl-tRNA:undecaprenyl-diphospho-N-acetylmuramoyl-(N-acetylglucosamine)-L-alanyl-gamma-D-glutamyl-L-lysyl-(L-alanyl)-D-alanyl-D-alanine alanyltransferase (EC 2.3.2.-), encoded by SaSA20_0493.
- undecaprenyldiphosphonato-N-acetyl-(N-acetylglucosaminyl)muramoyl-L-alanyl-gamma-D-glutamyl-L-lysyl-D-alanyl-D-alanine + Ala-tRNA(Ala) <-> Undecaprenyl-diphospho-N-acetylmuramoyl-(N-acetylglucosamine)-L-alanyl-gamma-D-glutamyl-L-lysyl-(L-alanyl)-D-alanyl-D-alanine + tRNA(Ala) in the intracellular. L-alanyl-tRNA:undecaprenyl-diphospho-N-acetylmuramoyl-(N-acetylglucosamine)-L-alanyl-gamma-D-glutamyl-L-lysyl-D-alanyl-D-alanine N6-alanyltransferase (EC 2.3.2.10), encoded by SaSA20_0494 or SaSA20_0495.

Genes: SaSA20_0643, SaSA20_0759, SaSA20_1333, SaSA20_0462, SaSA20_0642, SaSA20_0718, SaSA20_0741, SaSA20_0937, SaSA20_0134, SaSA20_0463, SaSA20_0260, SaSA20_1131, SaSA20_0493, SaSA20_0494, SaSA20_0495